One subsystem of Gut microbiome atlas model msp_0186, a genome-scale metabolic model of [Clostridium] sp. CAG:299 (metagenomic species pangenome msp_0186): 20 reactions.
The model file names no subsystems; reactions are grouped by the subsystem or pathway that their identifiers have in BiGG, VMH, KEGG or MetaCyc, so a group may be only a fragment of its pathway.

reaction | equation | compartment | EC | gene rule | PMID
ATP:oxaloacetate carboxy-lyase (transphosphorylating) | ATP + Oxaloacetate + H+ → ADP + CO2 + Phosphoenolpyruvate | cytosol | 4.1.1.49 | - | -
ATP:pyruvate O2-phosphotransferase | ADP + Phosphoenolpyruvate → ATP + Pyruvate | cytosol | 2.7.1.40 | - | -
pyruvate:thiamin diphosphate acetaldehydetransferase | Pyruvate + TPP + H+ → CO2 + 2-Hydroxyethyl-ThPP | cytosol | 1.2.4.1, 2.2.1.6, 4.1.1.1 | - | -
(S)-Lactate:NAD+ oxidoreductase | NADH + Pyruvate + H+ → NAD + L-Lactate | cytosol | 1.1.1.27 | - | -
pyruvate:ferredoxin 2-oxidoreductase (CoA-acetylating) | CoA + Pyruvate + 2 Oxidizedferredoxin → CO2 + Acetyl-CoA + 2 H+ + 2 Reducedferredoxin | cytosol | 1.2.7.1 | - | -
acetyl-CoA:enzyme N6-(dihydrolipoyl)lysine S-acetyltransferase | Acetyl-CoA + Dihydrolipoamide ⇌ CoA + S-Acetyldihydrolipoamide | cytosol | 2.3.1.12 | - | -
2-Phospho-D-glycerate hydro-lyase | 2-Phospho-D-glycerate ⇌ H2O + Phosphoenolpyruvate | cytosol | 4.2.1.11 | - | -
Ethanol:NAD+ oxidoreductase | NAD + Ethanol ⇌ NADH + H+ + Acetaldehyde | cytosol | 1.1.1.1, 1.1.1.71 | - | -
alpha-D-Glucose 1-phosphate 1,6-phosphomutase | Glucose-1-phosphate ⇌ D-glucose-6-phosphate | cytosol | 5.4.2.2, 5.4.2.5 | - | -
alpha-D-Glucose 6-phosphate ketol-isomerase | D-glucose-6-phosphate ⇌ beta-D-Glucose 6-phosphate | cytosol | 5.1.3.15, 5.3.1.9 | - | -
beta-D-Glucose 6-phosphate ketol-isomerase | beta-D-Glucose 6-phosphate ⇌ D-fructose-6-phosphate | cytosol | 5.3.1.9 | - | -
D-Glyceraldehyde-3-phosphate ketol-isomerase | Glyceraldehyde3-phosphate ⇌ Glycerone-phosphate | cytosol | 5.3.1.1 | - | -
D-Glyceraldehyde-3-phosphate:NAD+ oxidoreductase(phosphorylating) | NAD + Phosphate + Glyceraldehyde3-phosphate ⇌ NADH + 1,3-Bisphospho-D-glycerate | cytosol | 1.2.1.12, 1.2.1.13, 1.2.1.59 | - | -
ATP:3-phospho-D-glycerate 1-phosphotransferase | ADP + 1,3-Bisphospho-D-glycerate → ATP + H+ + 3-Phosphoglycerate | cytosol | 2.7.2.3 | - | -
2-Phospho-D-glycerate 2,3-phosphomutase | 2-Phospho-D-glycerate ⇌ 3-Phosphoglycerate | cytosol | 5.4.2.1, 5.4.2.4 | - | -
alpha-D-Glucose 1-epimerase | D-Glucose ⇌ beta-D-Glucose | cytosol | 5.1.3.3 | - | -
ATP:D-glucose 6-phosphotransferase | ATP + beta-D-Glucose → ADP + beta-D-Glucose 6-phosphate | cytosol | 2.7.1.1, 2.7.1.2 | - | -
Protein-N(pai)-phosphohistidine:sugar N(pai)-phosphotransferase | D-Glucose + H+ + Protein N-pros-phosphohistidine → D-glucose-6-phosphate + Protein histidine | cytosol | 2.7.1.69 | - | -
Protein-N(pai)-phosphohistidine:sugar N(pai)-phosphotransferase | H+ + Salicin + Protein N-pros-phosphohistidine → Salicin-6P + Protein histidine | cytosol | 2.7.1.69 | - | -
Protein-N(pai)-phosphohistidine:sugar N(pai)-phosphotransferase | H+ + Ursin + Protein N-pros-phosphohistidine → Arbutin-6P + Protein histidine | cytosol | 2.7.1.69 | - | -

Subsystem: Glycolysis / Gluconeogenesis